A KEGG organism pathway
Organism: Prosthecochloris sp. SCSIO W1101 (Prokaryotes > Bacteria > Chlorobiota > Prosthecochloris)
Derived from the reference map by orthology, which does not show that the pathway is active here.

[Reaction sequence 1]
1. D-Fructose 6-phosphate <=> D-Mannose 6-phosphate. D-Mannose 6-phosphate <=> D-Fructose 6-phosphate (R00772, EC 5.3.1.8). Catalysed by mannose-1-phosphate guanylyltransferase / mannose-6-phosphate isomerase: OO006_02965, OO006_03060.
2. D-Mannose 6-phosphate <=> D-Mannose 1-phosphate (R01818, EC 5.4.2.8). Catalysed by phosphomannomutase: OO006_02960, glmM (OO006_12020).
3. D-Mannose 1-phosphate <=> GDP-mannose. GTP + D-Mannose 1-phosphate <=> Diphosphate + GDP-mannose (R00885, EC 2.7.7.13). Catalysed by mannose-1-phosphate guanylyltransferase: OO006_13070; mannose-1-phosphate guanylyltransferase / mannose-6-phosphate isomerase: OO006_02965, OO006_03060.

[Reaction sequence 2]
1. UDP-glucose => UDP-glucuronate. UDP-glucose + H2O + 2 NAD+ <=> UDP-glucuronate + 2 NADH + 2 H+ (R00286, EC 1.1.1.22). Catalysed by UDPglucose 6-dehydrogenase: OO006_05815.
2. UDP-glucuronate <=> UDP-D-galacturonate (R01385, EC 5.1.3.6). Catalysed by UDP-glucuronate 4-epimerase: OO006_08790.

[Reaction sequence 3 (genes listed for only part of it)]
1. D-Fructose 6-phosphate => D-Glucosamine 6-phosphate. L-Glutamine + D-Fructose 6-phosphate <=> L-Glutamate + D-Glucosamine 6-phosphate (R00768, EC 2.6.1.16). Catalysed by glutamine---fructose-6-phosphate transaminase (isomerizing): glmS (OO006_00450).
2. D-Glucosamine 6-phosphate <=> alpha-D-Glucosamine 1-phosphate. Reaction R02060. No gene is listed for this step.
3. alpha-D-Glucosamine 1-phosphate => N-Acetyl-alpha-D-glucosamine 1-phosphate. Reaction R05332. No gene is listed for this step.
4. N-Acetyl-alpha-D-glucosamine 1-phosphate => UDP-N-acetyl-alpha-D-glucosamine. UTP + N-Acetyl-alpha-D-glucosamine 1-phosphate <=> Diphosphate + UDP-N-acetyl-alpha-D-glucosamine (R00416, EC 2.7.7.23). Catalysed by UDP-N-acetylglucosamine pyrophosphorylase: OO006_12110.
5. UDP-N-acetyl-alpha-D-glucosamine => UDP-N-acetyl-3-(1-carboxyvinyl)-D-glucosamine. Phosphoenolpyruvate + UDP-N-acetyl-alpha-D-glucosamine <=> UDP-N-acetyl-3-(1-carboxyvinyl)-D-glucosamine + Orthophosphate (R00660, EC 2.5.1.7). Catalysed by UDP-N-acetylglucosamine 1-carboxyvinyltransferase: murA (OO006_03455).
6. UDP-N-acetyl-3-(1-carboxyvinyl)-D-glucosamine => UDP-N-acetylmuramate. UDP-N-acetylmuramate + NAD+ <=> UDP-N-acetyl-3-(1-carboxyvinyl)-D-glucosamine + NADH + H+ (R03191, EC 1.3.1.98). Catalysed by UDP-N-acetylmuramate dehydrogenase: murB (OO006_13860). Alternatively: UDP-N-acetylmuramate + NADP+ <=> UDP-N-acetyl-3-(1-carboxyvinyl)-D-glucosamine + NADPH + H+ (R03192, EC 1.3.1.98). Catalysed by UDP-N-acetylmuramate dehydrogenase: murB.

[Reaction sequence 4 (genes listed for only part of it)]
1. alpha-D-Glucose => alpha-D-Glucose 6-phosphate. ATP + alpha-D-Glucose <=> ADP + alpha-D-Glucose 6-phosphate (R01786, EC 2.7.1.2). Catalysed by glucokinase: OO006_01705.
2. alpha-D-Glucose 6-phosphate <=> D-Glucose 1-phosphate. D-Glucose 1-phosphate <=> alpha-D-Glucose 6-phosphate (R00959, EC 5.4.2.2). Catalysed by phosphoglucomutase: pgm (OO006_05430).
3. D-Glucose 1-phosphate <=> UDP-glucose. Reaction R00289. No gene is listed for this step.

[Further reactions]
- N-Acetylmuramate => N-Acetylmuramic acid alpha-1-phosphate. N-Acetylmuramate + ATP <=> N-Acetylmuramic acid alpha-1-phosphate + ADP (R11024, EC 2.7.1.221). Catalysed by N-acetylmuramate 1-kinase: OO006_13065.
- UDP-glucose <=> UDP-alpha-D-galactose (R00291, EC 5.1.3.2). Catalysed by UDP-glucose 4-epimerase: galE (OO006_13805).
- N-Acetyl-D-glucosamine => N-Acetyl-alpha-D-glucosamine 1-phosphate. N-Acetyl-D-glucosamine + ATP <=> N-Acetyl-alpha-D-glucosamine 1-phosphate + ADP (R08968, EC 2.7.1.162, 2.7.1.-). Catalysed by N-acetylmuramate 1-kinase: OO006_13065.
- Chitobiose => N-Acetyl-D-glucosamine. Chitobiose + H2O <=> 2 N-Acetyl-D-glucosamine (R00022, EC 3.2.1.52). Catalysed by beta-N-acetylhexosaminidase: OO006_00830, OO006_13545.
- alpha-D-Glucose 6-phosphate <=> beta-D-Fructose 6-phosphate (R02740, EC 5.3.1.9). Catalysed by glucose-6-phosphate isomerase: pgi (OO006_07645).
- alpha-D-Glucose 6-phosphate <=> D-Fructose 6-phosphate (R13199, EC 5.3.1.9). Catalysed by glucose-6-phosphate isomerase: pgi.
- D-Glucose 1-phosphate <=> CDP-glucose. CTP + D-Glucose 1-phosphate <=> Diphosphate + CDP-glucose (R00956, EC 2.7.7.33). Catalysed by glucose-1-phosphate cytidylyltransferase: rfbF (OO006_02855).
- D-Glucose 1-phosphate => dTDP-glucose. dTTP + D-Glucose 1-phosphate <=> Diphosphate + dTDP-glucose (R02328, EC 2.7.7.24). Catalysed by glucose-1-phosphate thymidylyltransferase: rfbA (OO006_02970), OO006_04735.
- D-Fructose => D-Fructose 6-phosphate. ATP + D-Fructose <=> ADP + D-Fructose 6-phosphate (R00760, EC 2.7.1.4). Catalysed by fructokinase: OO006_14000.

This pathway is Amino sugar and nucleotide sugar metabolism - Prosthecochloris sp. SCSIO W1101.
KEGG pathway prow00520
Class: Metabolism > Glycan biosynthesis and metabolism

[Modules complete in this genome]
- UDP-GlcA/GalA biosynthesis, UDP-Glc => UDP-GlcA => UDP-GalA (M00999)
- GDP-Man biosynthesis, Fru-6P => GDP-Man (M01000)
